SRR9274743.asm1 (Gibbons-Lab/2021_microbiome_course_data): Fatty Acid Metabolism
Organism: an organism or community that the file does not name
33 reactions and 11 genes.
The model file names no subsystems; reactions are grouped by the subsystem or pathway that their identifiers have in BiGG, VMH, KEGG or MetaCyc, so a group may be only a fragment of its pathway.

1. Linoleoyl-CoA hydrolase (18:2(9Z,12Z)) (FACOAE1829Z12Z), EC 3.1.2.2
   H2O + Linoleic coenzyme A → CoA + H+ + Linoleic acid (all cis C18:2) n-6  (cytosol)

2. Fatty acid  CoA ligase  tetradecenoate (FACOAL141), EC 6.2.1.3
   ATP + CoA + Tetradecenoate (n-C14:1) → AMP + Diphosphate + Tetradecenoyl-CoA (n-C14:1CoA)  (cytosol)
   Genes: k141_1259_25 or k141_1362_41 or k141_14_30 or k141_1828_9 or k141_594_39

3. Fatty acid  CoA ligase  hexanoate (FACOAL60i)
   ATP + CoA + Hexanoate (n-C6:0) → AMP + Hexanoyl-CoA (n-C6:0CoA) + Diphosphate  (cytosol)
   Genes: k141_1259_25

4. Fatty acid  CoA ligase  heptanoate transport via vectoral Co A coupling (FACOAL70t2pp)
   ATP [cytosol] + CoA [cytosol] + H+ [periplasm] + Heptanoate [periplasm] → AMP [cytosol] + H+ [cytosol] + Heptanoyl-COA [cytosol] + Diphosphate [cytosol]
   Genes: k141_1220_3 or k141_1259_25

5. Acyl CoA dehydrogenase  heptanoyl CoA (ACOAD10f)
   FAD + Heptanoyl-COA + 2 H+ ⇌ FADH2 + Hep 2 enoyl CoA  (cytosol)

6. Fatty acid CoA thioesterase  heptanoate (FACOAE70)
   H2O + Heptanoyl-COA → CoA + H+ + Heptanoate  (cytosol)

7. Acyl-CoA synthetase (7:0) (FACOAL_70_c)
   ATP + CoA + Heptanoate → AMP + Heptanoyl-COA + Diphosphate  (cytosol)
   Genes: k141_1259_25 or k141_594_39

8. Fatty acid  CoA ligase  Phenyl pentanoate transport via vectoral Co A coupling (FACOALP50t2pp)
   ATP [cytosol] + CoA [cytosol] + H+ [periplasm] + 5 phenylvaleric acid [periplasm] → AMP [cytosol] + H+ [cytosol] + Diphosphate [cytosol] + Phenyl Pentanoyl CoA Phe C50CoA [cytosol]
   Genes: k141_1220_3 or k141_1259_25

9. Acyl CoA dehydrogenase  Phenylpentanoyl CoA (ACOAD17f)
   FAD + Phenyl Pentanoyl CoA Phe C50CoA + 2 H+ ⇌ FADH2 + Phenyl pent 2 enoyl CoA  (cytosol)

10. Fatty acid  CoA ligase  Phenyl hexanoate transport via vectoral Co A coupling (FACOALP60t2pp)
   ATP [cytosol] + CoA [cytosol] + H+ [periplasm] + 6 Phenylhexanoic acid [periplasm] → AMP [cytosol] + H+ [cytosol] + Phenyl Hexanoyl CoA Phe C160CoA [cytosol] + Diphosphate [cytosol]
   Genes: k141_1220_3 or k141_1259_25

11. Acyl CoA dehydrogenase  Phenylhexanoyl CoA (ACOAD16f)
   FAD + Phenyl Hexanoyl CoA Phe C160CoA + 2 H+ ⇌ FADH2 + Phenyl hexa 2 enoyl CoA  (cytosol)

12. Fatty acid  CoA ligase  Phenyl heptanoate transport via vectoral Co A coupling (FACOALP70t2pp)
   ATP [cytosol] + CoA [cytosol] + H+ [periplasm] + 7 Phenylheptanoic acid [periplasm] → AMP [cytosol] + H+ [cytosol] + Phenyl Heptanoyl CoA Phe C70CoA [cytosol] + Diphosphate [cytosol]
   Genes: k141_1220_3 or k141_1259_25

13. Acyl CoA dehydrogenase  Phenylheptanoyl CoA (ACOAD15f)
   FAD + Phenyl Heptanoyl CoA Phe C70CoA + 2 H+ ⇌ FADH2 + Phenyl hepta 2 enoyl CoA  (cytosol)

14. Fatty acid  CoA ligase  Phenyl octanoate transport via vectoral Co A coupling (FACOALP80t2pp)
   ATP [cytosol] + CoA [cytosol] + H+ [periplasm] + 8 Phenyloctanoic acid [periplasm] → AMP [cytosol] + H+ [cytosol] + Phenyl Octanoyl CoA Phe C80CoA [cytosol] + Diphosphate [cytosol]
   Genes: k141_1220_3 or k141_1259_25

15. Acyl CoA dehydrogenase  Phenyloctanoyl CoA (ACOAD14f)
   FAD + Phenyl Octanoyl CoA Phe C80CoA + 2 H+ ⇌ FADH2 + Phenyl octa 2 enoyl CoA  (cytosol)

16. Palmitoyl Coenzyme A Hydrolase (HMR_0260)
   H2O + Vaccenyl coenzyme A → CoA + H+ + Vaccenic acid  (cytosol)

17. Malonyl-CoA Decarboxylase cytoplasmic (MCD), EC 4.1.1.9
   H+ + Malonyl CoA → Acetyl-CoA + CO2  (cytosol)
   Genes: k141_288_12 and k141_594_18 and k141_594_19

18. Fatty acid synthase  n C80   lumped reaction (FAS80_L), EC 2.3.1.85
   Acetyl-CoA + 8 H+ + 3 Malonyl CoA + 6 NADPH → 3 CO2 + 4 CoA + 2 H2O + 6 NADP+ + Octanoate (n-C8:0)  (cytosol)
   Genes: k141_1826_12

19. Fatty acid synthase  n C100 (FAS100), EC 2.3.1.85
   3 H+ + Malonyl CoA + 2 NADPH + Octanoate (n-C8:0) → CO2 + CoA + Decanoate (n-C10:0) + H2O + 2 NADP+  (cytosol)
   Genes: k141_1826_12

20. Fatty acid synthase  n C120 (FAS120), EC 2.3.1.85
   Decanoate (n-C10:0) + 3 H+ + Malonyl CoA + 2 NADPH → CO2 + CoA + Dodecanoate (n-C12:0) + H2O + 2 NADP+  (cytosol)
   Genes: k141_1826_12

21. Fatty acid synthase  n C140 (FAS140), EC 2.3.1.85
   Dodecanoate (n-C12:0) + 3 H+ + Malonyl CoA + 2 NADPH → CO2 + CoA + H2O + 2 NADP+ + Tetradecanoate (n-C14:0)  (cytosol)
   Genes: k141_1826_12 or k141_475_3

22. Fatty acid oxidation (tetradecanoate) (FAO1)
   ATP + 7 CoA + 6 FAD + 6 H2O + 6 NAD+ + Tetradecanoate (n-C14:0) → 7 Acetyl-CoA + AMP + 6 FADH2 + 6 H+ + 6 NADH + Diphosphate  (cytosol)

23. Fatty acid synthase  n C160 (FAS160), EC 2.3.1.85
   3 H+ + Malonyl CoA + 2 NADPH + Tetradecanoate (n-C14:0) → CO2 + CoA + H2O + Hexadecanoate (n-C16:0) + 2 NADP+  (cytosol)
   Genes: k141_1826_12

24. Fatty acid synthase  n C180 (FAS180), EC 2.3.1.85
   3 H+ + Hexadecanoate (n-C16:0) + Malonyl CoA + 2 NADPH → CO2 + CoA + H2O + 2 NADP+ + Octadecanoate (n-C18:0)  (cytosol)
   Genes: k141_1826_12

25. Fatty acid oxidation (octadecanoate) (FAO3)
   ATP + 9 CoA + 8 FAD + 8 H2O + 8 NAD+ + Octadecanoate (n-C18:0) → 9 Acetyl-CoA + AMP + 8 FADH2 + 8 H+ + 8 NADH + Diphosphate  (cytosol)

26. Fatty acid synthase  n C181 (FAS181)
   4 H+ + Hexadecanoate (n-C16:0) + Malonyl CoA + 3 NADPH + O2 → CO2 + CoA + 3 H2O + 3 NADP+ + Octadecenoate (n-C18:1)  (cytosol)
   Genes: k141_1826_12

27. Fatty acid synthase  n C161 (FAS161)
   4 H+ + Malonyl CoA + 3 NADPH + O2 + Tetradecanoate (n-C14:0) → CO2 + CoA + 3 H2O + Hexadecenoate (n-C16:1) + 3 NADP+  (cytosol)
   Genes: k141_1826_12

28. FAO11
   ATP + 8 CoA + 6 FAD + 7 H2O + Hexadecenoate (n-C16:1) + 7 NAD+ → 8 Acetyl-CoA + AMP + 6 FADH2 + 7 H+ + 7 NADH + Diphosphate  (cytosol)

29. Long-Chain-Fatty-Acid Coenzyme A Ligase (HMR_0188)
   ATP + CoA + Dodecanoate (n-C12:0) → AMP + Dodecanoyl-CoA (n-C12:0CoA) + Diphosphate  (cytosol)
   Genes: k141_1259_25 or k141_1362_41 or k141_1828_9 or k141_594_39

30. Fatty acid CoA thioesterase  pentanoate (FACOAE50)
   H2O + Pentanoyl-CoA → CoA + H+ + Pentanoate  (cytosol)

31. Fatty acid  CoA ligase  pentanoate (FACOAL50i)
   ATP + CoA + Pentanoate → AMP + Diphosphate + Pentanoyl-CoA  (cytosol)
   Genes: k141_1259_25

32. Fatty acid CoA thioesterase  nonanoate (FACOAE90)
   H2O + Nonanoyl CoA → CoA + H+ + Nonanoate  (cytosol)

33. Fatty acid  CoA ligase  nonanoic acid (FACOAL90i)
   ATP + CoA + Nonanoate → AMP + Nonanoyl CoA + Diphosphate  (cytosol)
   Genes: k141_1259_25

Genes: k141_1259_25, k141_1362_41, k141_14_30, k141_1828_9, k141_594_39, k141_1220_3, k141_1826_12, k141_475_3, k141_288_12, k141_594_18, k141_594_19